GCA_013393365.1 (dienerlab/2026_strain_course): chlorosalicylate degradation
Organism: an organism or community that the file does not name
3 reactions and 1 gene.

reaction | equation | compartment | EC | gene rule | PMID
3-oxoadipate:NAD+ oxidoreductase | H+ + NADH + Maleylacetate → NAD + 3-Oxoadipate | cytosol | 1.3.1.32 | AP022321_1_1345 | -
3-oxoadipate:NADP+ oxidoreductase | H+ + NADPH + Maleylacetate → NADP + 3-Oxoadipate | cytosol | 1.3.1.32 | AP022321_1_1345 | -
maleylacetate reductase | H+ + NADH + 5-Methylmaleylacetate → NAD + 2-Methyl-3-oxoadipate | cytosol | 1.3.1.32 | AP022321_1_1345 | -